Path2Models BMID000000140926: Purine metabolism
Organism: Geobacter metallireducens (strain GS-15 / ATCC 53774 / DSM 7210)
78 reactions and 91 genes.
The model assigns no subsystems; reactions are grouped by the KEGG pathway of their KEGG reaction, so a group may be only a fragment of its pathway. Arrows are two-way because the pipeline did not curate directions.

1. ATP:pyruvate 2-O-phosphotransferase (MNXR4545_i), EC 2.7.1.40
   pyruvate + ATP ⇌ H(+) + ADP + phosphoenolpyruvate  (intracellular)
   Genes: Gmet_0122 or Gmet_2686 or Gmet_0770 or Gmet_2100 or Gmet_2101 or MetaCyc_GHNY_123_MONOMER

2. GTP:pyruvate 2-O-phosphotransferase (MNXR59149_i), EC 2.7.1.40
   H(+) + pyruvate + GTP ⇌ H(+) + GDP(2-) + phosphoenolpyruvate  (intracellular)
   Genes: Gmet_0122 or Gmet_2686

3. 2'-Deoxyguanosine 5'-diphosphate:oxidized-thioredoxin 2'-oxidoreductase (MNXR55888_i), EC 1.17.4.1
   thioredoxin + GDP(2-) ⇌ thioredoxin disulfide + H2O + dGDP  (intracellular)
   Genes: Gmet_1297 or MetaCyc_GHNY_1946_MONOMER or MetaCyc_GHNY_1947_MONOMER

4. ATP:dGMP phosphotransferase (MNXR55214_i), EC 2.7.4.12, 2.7.4.8
   dGDP + ADP ⇌ ATP + dGMP(2-)  (intracellular)
   Genes: Gmet_2327

5. 2'-Deoxyguanosine 5'-monophosphate phosphohydrolase (MNXR3881_i), EC 3.1.3.2, 3.1.3.31, 3.1.3.5, 3.1.3.6, 3.6.1.11
   H2O + dGMP(2-) ⇌ 2'-deoxyguanosine + phosphate  (intracellular)
   Genes: Gmet_1419

6. dGTP triphosphohydrolase (MNXR3905_i), EC 3.1.5.1
   H2O + dGTP(3-) ⇌ H(+) + triphosphate(4-) + 2'-deoxyguanosine  (intracellular)
   Genes: Gmet_1762

7. ATP:deoxyguanosine 5'-phosphotransferase (MNXR1527_i), EC 2.7.1.113, 2.7.1.74
   H(+) + dGMP(2-) + ADP ⇌ ATP + 2'-deoxyguanosine  (intracellular)
   Genes: Gmet_1419

8. 2'-Deoxyguanosine 5'-triphosphate diphosphohydrolase (MNXR3894_i), EC 3.5.4.25, 3.6.1.-, 3.6.1.19, 3.6.1.23, 3.6.1.55, 3.6.1.56
   H2O + dGTP(3-) ⇌ H(+) + diphosphate(3-) + dGMP(2-)  (intracellular)
   Genes: Gmet_1875

9. 5-phosphoribosylamine:diphosphate phospho-alpha-D-ribosyltransferase (glutamate-amidating) (MNXR55597_i), EC 2.4.2.14
   H2O + L-glutamine zwitterion + 5-phosphoribosyl diphosphate ⇌ diphosphate(3-) + 5-phosphonato-D-ribosylaminium(1-) + L-glutamate  (intracellular)
   Genes: Gmet_1939 or MetaCyc_GHNY_1975_MONOMER

10. Xanthosine-5'-phosphate:L-glutamine amido-ligase (AMP-forming) (MNXR32727_i), EC 6.3.4.1, 6.3.5.2
   H2O + 5'-xanthylate(2-) + ATP + L-glutamine zwitterion ⇌ 2 H(+) + diphosphate(3-) + GMP(3-) + AMP + L-glutamate  (intracellular)
   Genes: Gmet_2292 or MetaCyc_GHNY_2331_MONOMER

11. 5'-Phosphoribosylformylglycinamide:L-glutamine amido-ligase (ADP-forming) (MNXR55855_i), EC 6.3.5.3
   H2O + ATP + L-glutamine zwitterion + N(2)-formyl-N(1)-(5-phospho-D-ribosyl)glycinamide(2-) ⇌ H(+) + 2-(Formamido)-N1-(5-prime-phosphoribosyl)acetamidine + ADP + L-glutamate + phosphate  (intracellular)
   Genes: Gmet_1940 or Gmet_1941 or MetaCyc_GHNY_1976_MONOMER or MetaCyc_GHNY_1977_MONOMER

12. 2-(Formamido)-N1-(5-phosphoribosyl)acetamidine cyclo-ligase (ADP-forming) (MNXR55853_i), EC 6.3.3.1
   H(+) + ATP + 2-(Formamido)-N1-(5-prime-phosphoribosyl)acetamidine ⇌ H(+) + 5-amino-1-(5-phosphonato-D-ribosyl)imidazol-3-ium + ADP + phosphate  (intracellular)
   Genes: Gmet_1844 or MetaCyc_GHNY_1872_MONOMER

13. 1-(5-phospho-D-ribosyl)-5-amino-4-imidazolecarboxylate carboxy-lyase (MNXR592_i), EC 4.1.1.21
   2 H(+) + 5-amino-1-(5-phosphonato-D-ribosyl)imidazole-4-carboxylate ⇌ CO(2) + 5-amino-1-(5-phosphonato-D-ribosyl)imidazol-3-ium  (intracellular)

14. 5-amino-1-(5-phospho-D-ribosyl)imidazole:carbon-dioxide ligase (ADP-forming) (MNXR590_i), EC 6.3.4.18
   2 H(+) + 5-carboxylatoamino-1-(5-O-phosphonato-D-ribosyl)imidazole(3-) + ADP + phosphate ⇌ ATP + 5-amino-1-(5-phosphonato-D-ribosyl)imidazol-3-ium + bicarbonate  (intracellular)
   Genes: MetaCyc_GHNY_3238_MONOMER

15. ATP:carbamate phosphotransferase (MNXR1064_i), EC 2.7.2.2
   2 H(+) + carbamoyl phosphate(2-) + ADP ⇌ CO(2) + NH4(+) + ATP  (intracellular)
   Genes: Gmet_2786 or MetaCyc_GHNY_2824_MONOMER

16. Adenine aminohydrolase (MNXR473_i), EC 3.5.4.2
   H(+) + adenine + H2O ⇌ NH4(+) + hypoxanthine  (intracellular)
   Genes: Gmet_2201 or MetaCyc_GHNY_2239_MONOMER

17. IMP:diphosphate phospho-D-ribosyltransferase (MNXR55640_i), EC 2.4.2.8
   hypoxanthine + 5-phosphoribosyl diphosphate ⇌ diphosphate(3-) + IMP(2-)  (intracellular)
   Genes: Gmet_2716 or MetaCyc_GHNY_2754_MONOMER

18. IMP:L-aspartate ligase (GDP-forming) (MNXR54990_i), EC 6.3.4.4
   H(+) + IMP(2-) + L-aspartate(1-) + GTP ⇌ 2 H(+) + GDP(2-) + N(6)-(1,2-dicarboxylatoethyl)-AMP(4-) + phosphate  (intracellular)
   Genes: Gmet_3260 or MetaCyc_GHNY_3305_MONOMER

19. N6-(1,2-dicarboxyethyl)AMP AMP-lyase (fumarate-forming) (MNXR514_i), EC 4.3.2.2
   AMP + fumarate(2-) ⇌ N(6)-(1,2-dicarboxylatoethyl)-AMP(4-)  (intracellular)
   Genes: Gmet_1943 or MetaCyc_GHNY_1979_MONOMER

20. ATP:GMP phosphotransferase (MNXR55568_i), EC 2.7.4.8
   H(+) + GMP(3-) + ATP ⇌ GDP(2-) + ADP  (intracellular)
   Genes: Gmet_2327 or MetaCyc_GHNY_2366_MONOMER

21. polyribonucleotide:phosphate guanylyltransferase (MNXR59154_i), EC 2.7.7.8
   A 3'-phosphopolynucleotide + phosphate ⇌ GDP(2-) + A 3'-phosphopolynucleotide  (intracellular)
   Genes: Gmet_1591

22. polyribonucleotide:phosphate adenylyltransferase (MNXR59152_i), EC 2.7.7.8
   A 3'-phosphopolynucleotide + phosphate ⇌ A 3'-phosphopolynucleotide + ADP  (intracellular)
   Genes: Gmet_1591

23. ATP:polynucleotide adenylyltransferase (MNXR59150_i), EC 2.7.7.19, 2.7.7.48, 2.7.7.6
   ATP + A 3'-phosphopolynucleotide ⇌ diphosphate(3-) + A 3'-phosphopolynucleotide  (intracellular)
   Genes: Gmet_0619 or Gmet_0620 or Gmet_0653 or Gmet_2326

24. GTP:RNA guanylyltransferase (DNA-directed) (MNXR59156_i), EC 2.7.7.48, 2.7.7.6
   A 3'-phosphopolynucleotide + GTP ⇌ diphosphate(3-) + A 3'-phosphopolynucleotide  (intracellular)
   Genes: Gmet_0619 or Gmet_0620 or Gmet_0653 or Gmet_2326

25. Deoxyadenosine 5'-triphosphate:DNA deoxynucleotidyltransferase (DNA-directed) (MNXR14582_i), EC 2.7.7.7
   diphosphate(3-) + DNA ⇌ dATP + DNA  (intracellular)
   Genes: Gmet_0002 or Gmet_1215 or Gmet_2298 or Gmet_2319 or Gmet_2983 or Gmet_3055 or Gmet_3422

26. ATP:dADP phosphotransferase (MNXR55765_i), EC 2.7.4.6
   ATP + dADP ⇌ dATP + ADP  (intracellular)
   Genes: Gmet_2686 or Gmet_0122 or MetaCyc_GHNY_2724_MONOMER

27. dATP:pyruvate 2-O-phosphotransferase (MNXR59224_i), EC 2.7.1.40
   pyruvate + dATP ⇌ H(+) + dADP + phosphoenolpyruvate  (intracellular)
   Genes: Gmet_0122 or Gmet_2686

28. 2'-Deoxyadenosine 5'-diphosphate:oxidized-thioredoxin 2'-oxidoreductase (MNXR55886_i), EC 1.17.4.1
   thioredoxin + ADP ⇌ thioredoxin disulfide + H2O + dADP  (intracellular)
   Genes: Gmet_1297 or MetaCyc_GHNY_1946_MONOMER or MetaCyc_GHNY_1947_MONOMER or MetaCyc_GHNY_1313_MONOMER

29. ATP:dAMP phosphotransferase (MNXR55198_i), EC 2.7.4.11, 2.7.4.3
   dADP + ADP ⇌ ATP + dAMP  (intracellular)
   Genes: Gmet_0647

30. 2'-Deoxyadenosine 5'-monophosphate phosphohydrolase (MNXR3879_i), EC 3.1.3.5
   H2O + dAMP ⇌ 2'-deoxyadenosine + phosphate  (intracellular)
   Genes: Gmet_1419

31. ATP:deoxyadenosine 5'-phosphotransferase (MNXR1405_i), EC 2.7.1.74, 2.7.1.76
   H(+) + dAMP + ADP ⇌ ATP + 2'-deoxyadenosine  (intracellular)
   Genes: Gmet_1419

32. dGTP:pyruvate 2-O-phosphotransferase (MNXR59293_i), EC 2.7.1.40
   pyruvate + dGTP(3-) ⇌ H(+) + dGDP + phosphoenolpyruvate  (intracellular)
   Genes: Gmet_0122 or Gmet_2686

33. ATP:dGDP phosphotransferase (MNXR55762_i), EC 2.7.4.6
   H(+) + ATP + dGDP ⇌ dGTP(3-) + ADP  (intracellular)
   Genes: Gmet_2686 or Gmet_0122 or MetaCyc_GHNY_2724_MONOMER

34. Deoxyguanosine 5'-triphosphate:DNA deoxynucleotidyltransferase (DNA-directed) (MNXR14583_i), EC 2.7.7.7
   diphosphate(3-) + DNA ⇌ dGTP(3-) + DNA  (intracellular)
   Genes: Gmet_0002 or Gmet_1215 or Gmet_2298 or Gmet_2319 or Gmet_2983 or Gmet_3055 or Gmet_3422

35. AMP:diphosphate phospho-D-ribosyltransferase (MNXR54984_i), EC 2.4.2.7, 2.4.2.8
   adenine + 5-phosphoribosyl diphosphate ⇌ diphosphate(3-) + AMP  (intracellular)
   Genes: Gmet_1422 or MetaCyc_GHNY_1444_MONOMER

36. Xanthosine-5'-phosphate:ammonia ligase (AMP-forming) (MNXR2788_i), EC 6.3.4.1, 6.3.5.2
   2 H(+) + diphosphate(3-) + GMP(3-) + AMP ⇌ NH4(+) + 5'-xanthylate(2-) + ATP  (intracellular)
   Genes: Gmet_2292 or MetaCyc_GHNY_2331_MONOMER

37. IMP:NAD+ oxidoreductase (MNXR3100_i), EC 1.1.1.205
   H(+) + NADH(2-) + 5'-xanthylate(2-) ⇌ IMP(2-) + H2O + NAD(+)  (intracellular)
   Genes: Gmet_2293 or MetaCyc_GHNY_2332_MONOMER

38. Inosine 5'-monophosphate phosphohydrolase (MNXR3873_i), EC 3.1.3.1, 3.1.3.31, 3.1.3.5
   inosine + phosphate ⇌ IMP(2-) + H2O  (intracellular)
   Genes: Gmet_1419

39. Inosine 5'-triphosphate pyrophosphohydrolase (MNXR3904_i), EC 3.6.1.-, 3.6.1.19, 3.6.1.8
   H2O + ITP(3-) ⇌ H(+) + diphosphate(3-) + IMP(2-)  (intracellular)
   Genes: Gmet_1875

40. IMP 1,2-hydrolase (decyclizing) (MNXR3099_i), EC 2.1.2.3, 3.5.4.10
   IMP(2-) + H2O ⇌ 5-formamido-1-(5-phospho-D-ribosyl)imidazole-4-carboxamide(2-)  (intracellular)
   Genes: Gmet_2905 or MetaCyc_GHNY_2949_MONOMER

41. 10-Formyltetrahydrofolate:5'-phosphoribosyl-5-amino-4-imidazolecarboxamide formyltransferase (MNXR588_i), EC 2.1.2.3
   10-formyltetrahydrofolate(2-) + 5-amino-1-(5-phospho-D-ribosyl)imidazole-4-carboxamide(2-) ⇌ 5-formamido-1-(5-phospho-D-ribosyl)imidazole-4-carboxamide(2-) + (6S)-5,6,7,8-tetrahydrofolate  (intracellular)
   Genes: Gmet_2905 or Gmet_1845 or Gmet_3193 or MetaCyc_GHNY_2949_MONOMER

42. 5-formaminoimidazole-4-carboxamide-1-beta-D-ribofuranosyl 5'-monophosphate synthetase (MNXR589_i), EC 6.3.4.-
   ATP + 5-amino-1-(5-phospho-D-ribosyl)imidazole-4-carboxamide(2-) + formate ⇌ 5-formamido-1-(5-phospho-D-ribosyl)imidazole-4-carboxamide(2-) + ADP + phosphate  (intracellular)
   Genes: Gmet_2905

43. 10-Formyltetrahydrofolate:5'-phosphoribosylglycinamide formyltransferase (MNXR2551_i), EC 2.1.2.2
   H(+) + N(2)-formyl-N(1)-(5-phospho-D-ribosyl)glycinamide(2-) + (6S)-5,6,7,8-tetrahydrofolate ⇌ 10-formyltetrahydrofolate(2-) + N(1)-(5-phospho-D-ribosyl)glycinamide(1-)  (intracellular)
   Genes: Gmet_1845 or Gmet_3193 or Gmet_2905 or MetaCyc_GHNY_1873_MONOMER

44. 5-Phospho-D-ribosylamine:glycine ligase (ADP-forming) (MNXR4421_i), EC 6.3.4.13
   H(+) + N(1)-(5-phospho-D-ribosyl)glycinamide(1-) + ADP + phosphate ⇌ glycine + ATP + 5-phosphonato-D-ribosylaminium(1-)  (intracellular)
   Genes: Gmet_2904 or MetaCyc_GHNY_2948_MONOMER

45. 5'-Inosinate phosphoribohydrolase (MNXR56494_i), EC 3.2.2.12
   hypoxanthine + D-ribose 5-phosphate ⇌ IMP(2-) + H2O  (intracellular)
   Genes: Gmet_2716

46. XMP:pyrophosphate phosphoribosyltransferase (MNXR56050_i), EC 2.4.2.22, 2.4.2.8
   9H-xanthine + 5-phosphoribosyl diphosphate ⇌ diphosphate(3-) + 5'-xanthylate(2-)  (intracellular)
   Genes: Gmet_2716

47. GMP:diphosphate 5-phospho-alpha-D-ribosyltransferase (MNXR55611_i), EC 2.4.2.22, 2.4.2.7, 2.4.2.8
   guanine + 5-phosphoribosyl diphosphate ⇌ diphosphate(3-) + GMP(3-)  (intracellular)
   Genes: Gmet_2716 or Gmet_1422 or MetaCyc_GHNY_2754_MONOMER

48. Guanosine 5'-monophosphate phosphohydrolase (MNXR3882_i), EC 3.1.3.1, 3.1.3.2, 3.1.3.25, 3.1.3.31, 3.1.3.5, 3.1.3.6, 3.6.1.11
   guanosine + phosphate ⇌ GMP(3-) + H2O  (intracellular)
   Genes: Gmet_1419

49. GTP diphosphohydrolase (diphosphate-forming) (MNXR3897_i), EC 3.5.4.25, 3.6.1.19, 3.6.1.55, 3.6.1.8, 3.6.1.9
   H2O + GTP ⇌ H(+) + diphosphate(3-) + GMP(3-)  (intracellular)
   Genes: Gmet_1875

50. ATP:sulfate adenylyltransferase (MNXR4764_i), EC 2.7.7.4
   H(+) + ATP + sulfate ⇌ diphosphate(3-) + adenosine 5'-phosphosulfate  (intracellular)
   Genes: Gmet_2859 or Gmet_2860 or MetaCyc_GHNY_2898_MONOMER or MetaCyc_GHNY_2899_MONOMER

51. ATP:adenylylsulfate 3'-phosphotransferase (MNXR513_i), EC 2.7.1.25
   H(+) + 3'-phosphoadenosine-5'-phosphosulfate + ADP ⇌ adenosine 5'-phosphosulfate + ATP  (intracellular)
   Genes: MetaCyc_GHNY_2899_MONOMER

52. XTP pyrophosphohydrolase (MNXR3896_i), EC 3.6.1.-, 3.6.1.19
   H(+) + diphosphate(3-) + 5'-xanthylate(2-) ⇌ XTP(3-) + H2O  (intracellular)
   Genes: Gmet_1875

53. 2'-Deoxyinosine-5'-triphosphate pyrophosphohydrolase (MNXR55792_i), EC 3.6.1.-, 3.6.1.19
   dITP + H2O ⇌ H(+) + diphosphate(3-) + dIMP  (intracellular)
   Genes: Gmet_1875

54. 1-(5'-Phosphoribosyl)-5-amino-4-imidazolecarboxamide:pyrophosphate phosphoribosyltransferase (MNXR54985_i), EC 2.4.2.7
   5-phosphoribosyl diphosphate + 5-amino-4-imidazolecarboxyamide ⇌ diphosphate(3-) + 5-amino-1-(5-phospho-D-ribosyl)imidazole-4-carboxamide(2-)  (intracellular)
   Genes: Gmet_1422

55. 1-(5'-Phosphoribosyl)-5-amino-4-(N-succinocarboxamide)-imidazole AMP-lyase (MNXR515_i), EC 4.3.2.2
   (2S)-2-[5-amino-1-(5-O-phosphonato-beta-D-ribosyl)imidazole-4-carboxamido]succinate ⇌ 5-amino-1-(5-phospho-D-ribosyl)imidazole-4-carboxamide(2-) + fumarate(2-)  (intracellular)
   Genes: Gmet_1943 or MetaCyc_GHNY_1979_MONOMER

56. guanosine-3',5'-bis(diphosphate) 3'-diphosphohydrolase (MNXR55843_i), EC 3.1.7.2
   H(+) + guanosine 3',5'-bis(diphosphate) + H2O ⇌ diphosphate(3-) + GDP(2-)  (intracellular)
   Genes: MetaCyc_GHNY_2364_MONOMER

57. ATP:GDP phosphotransferase (MNXR55757_i), EC 2.7.4.6, 2.7.4.8
   H(+) + GTP + ADP ⇌ ATP + GDP(2-)  (intracellular)
   Genes: Gmet_2686 or Gmet_0122 or MetaCyc_GHNY_2724_MONOMER

58. GTP phosphohydrolase (MNXR55786_i), EC 3.6.1.15, 3.6.1.3, 3.6.1.5, 3.6.5.-, 3.6.5.1, 3.6.5.2, 3.6.5.3, 3.6.5.4, 3.6.5.5, 3.6.5.6, 3.6.5.n1
   H(+) + H2O + GTP ⇌ H(+) + GDP(2-) + phosphate  (intracellular)
   Genes: MetaCyc_GHNY_617_MONOMER or MetaCyc_GHNY_631_MONOMER or MetaCyc_GHNY_801_MONOMER or MetaCyc_GHNY_1910_MONOMER or MetaCyc_GHNY_3242_MONOMER

59. Xanthosine 5'-phosphate phosphohydrolase (MNXR3872_i), EC 3.1.3.5
   H2O + 5'-xanthylate(2-) ⇌ xanthosine + phosphate  (intracellular)
   Genes: Gmet_1419

60. Xanthosine:orthophosphate ribosyltransferase (MNXR4528_i), EC 2.4.2.-, 2.4.2.1
   9H-xanthine + alpha-D-ribose 1-phosphate(2-) ⇌ xanthosine + phosphate  (intracellular)

61. hypoxanthine:NAD+ oxidoreductase (MNXR3054_i), EC 1.1.1.204, 1.17.1.4
   H2O + hypoxanthine + NAD(+) ⇌ H(+) + NADH(2-) + 9H-xanthine  (intracellular)
   Genes: MetaCyc_GHNY_2174_MONOMER

62. ATP:D-ribose-5-phosphate diphosphotransferase (MNXR55861_i), EC 2.7.6.1
   H(+) + AMP + 5-phosphoribosyl diphosphate ⇌ ATP + D-ribose 5-phosphate  (intracellular)
   Genes: Gmet_2848 or MetaCyc_GHNY_2886_MONOMER

63. ADP-ribose ribophosphohydrolase (MNXR54983_i), EC 3.6.1.-, 3.6.1.13, 3.6.1.21, 3.6.1.53
   H2O + ADP-D-ribose ⇌ 2 H(+) + AMP + D-ribose 5-phosphate  (intracellular)
   Genes: Gmet_0048

64. 1-(5-Phosphoribosyl)-5-amino-4-carboxyimidazole:L-aspartate ligase (ADP-forming) (MNXR4425_i), EC 6.3.2.6
   H(+) + (2S)-2-[5-amino-1-(5-O-phosphonato-beta-D-ribosyl)imidazole-4-carboxamido]succinate + ADP + phosphate ⇌ ATP + L-aspartate(1-) + 5-amino-1-(5-phosphonato-D-ribosyl)imidazole-4-carboxylate  (intracellular)
   Genes: Gmet_0916 or MetaCyc_GHNY_924_MONOMER

65. 5-carboxyamino-1-(5-phospho-D-ribosyl)imidazole carboxymutase (MNXR591_i), EC 5.4.99.18
   5-amino-1-(5-phosphonato-D-ribosyl)imidazole-4-carboxylate ⇌ 5-carboxylatoamino-1-(5-O-phosphonato-D-ribosyl)imidazole(3-)  (intracellular)
   Genes: Gmet_2903 or MetaCyc_GHNY_2947_MONOMER

66. ATP:ADP phosphatransferase (MNXR883_i), EC 2.4.2.12, 2.7.4.6, 3.6.4.10
   ATP + ADP ⇌ ATP + ADP  (intracellular)
   Genes: Gmet_2686 or Gmet_0122

67. ATP:AMP phosphotransferase (MNXR479_i), EC 2.7.4.3
   AMP + ATP ⇌ 2 ADP  (intracellular)
   Genes: Gmet_0647 or MetaCyc_GHNY_654_MONOMER

68. ATP:IDP phosphotransferase (MNXR55766_i), EC 2.7.4.6
   H(+) + ATP + IDP ⇌ ITP(3-) + ADP  (intracellular)
   Genes: Gmet_2686

69. guanosine 3'-diphosphate 5'-triphosphate 5'-phosphohydrolase (MNXR55609_i), EC 3.6.1.11, 3.6.1.40
   2 H(+) + guanosine 3',5'-bis(diphosphate) + phosphate ⇌ H(+) + guanosine 3'-diphosphate 5'-triphosphate + H2O  (intracellular)
   Genes: Gmet_0880 or Gmet_1828 or MetaCyc_GHNY_888_MONOMER

70. ATP:GTP 3'-diphosphotransferase (MNXR55610_i), EC 2.7.6.5
   H(+) + AMP + guanosine 3'-diphosphate 5'-triphosphate ⇌ ATP + GTP  (intracellular)
   Genes: Gmet_2325 or MetaCyc_GHNY_2364_MONOMER

71. ATP:dIDP phosphotransferase (MNXR55758_i), EC 2.7.4.6
   dIDP + ATP ⇌ dITP + ADP  (intracellular)
   Genes: Gmet_2686

72. ATP:adenosine 5'-phosphotransferase (MNXR486_i), EC 2.7.1.20, 2.7.1.74
   H(+) + AMP + ADP ⇌ adenosine + ATP  (intracellular)
   Genes: Gmet_1419

73. Adenosine 5'-monophosphate phosphohydrolase (MNXR3880_i), EC 3.1.3.1, 3.1.3.2, 3.1.3.31, 3.1.3.5, 3.1.3.6, 3.6.1.11, 3.6.1.5, 3.6.1.9
   adenosine + phosphate ⇌ AMP + H2O  (intracellular)
   Genes: Gmet_1419

74. Adenosine:phosphate alpha-D-ribosyltransferase (MNXR4522_i), EC 2.4.2.1, 2.4.2.28
   adenosine + phosphate ⇌ adenine + alpha-D-ribose 1-phosphate(2-)  (intracellular)

75. guanosine:phosphate alpha-D-ribosyltransferase (MNXR4524_i), EC 2.4.2.1, 2.4.2.15
   guanine + alpha-D-ribose 1-phosphate(2-) ⇌ guanosine + phosphate  (intracellular)

76. ATP phosphohydrolase (MNXR892_i), EC 3.6.3.6
   H2O + ATP ⇌ H(+) + ADP + phosphate  (intracellular)
   Genes: MetaCyc_GHNY_109_MONOMER or MetaCyc_GHNY_1561_MONOMER or MetaCyc_GHNY_1910_MONOMER or MetaCyc_GHNY_2064_MONOMER or MetaCyc_GHNY_2349_MONOMER or MetaCyc_GHNY_2705_MONOMER or MetaCyc_GHNY_3155_MONOMER or MetaCyc_GHNY_3096_MONOMER

77. Carbamoyl-phosphate:oxamate carbamoyltransferase (MNXR4001_i), EC 2.1.3.5
   oxalurate + phosphate ⇌ carbamoyl phosphate(2-) + oxamate  (intracellular)

78. (S)-Ureidoglycolate:NADP+ oxidoreductase (MNXR6856_i), EC 1.1.1.154
   H(+) + oxalurate + NADPH ⇌ (-)-ureidoglycolate + NADP(+)  (intracellular)

Genes: Gmet_0122, Gmet_2686, Gmet_0770, Gmet_2100, Gmet_2101, MetaCyc_GHNY_123_MONOMER, Gmet_2848, MetaCyc_GHNY_2886_MONOMER, Gmet_1297, MetaCyc_GHNY_1946_MONOMER, MetaCyc_GHNY_1947_MONOMER, Gmet_1939, MetaCyc_GHNY_1975_MONOMER, Gmet_2904, MetaCyc_GHNY_2948_MONOMER, Gmet_1845, Gmet_3193, Gmet_2905, MetaCyc_GHNY_1873_MONOMER, Gmet_1844, MetaCyc_GHNY_1872_MONOMER, MetaCyc_GHNY_2949_MONOMER, Gmet_1943, MetaCyc_GHNY_1979_MONOMER, Gmet_0916, MetaCyc_GHNY_924_MONOMER, Gmet_1591, Gmet_0619, Gmet_0620, Gmet_0653, Gmet_2326, Gmet_0002, Gmet_1215, Gmet_2298, Gmet_2319, Gmet_2983, Gmet_3055, Gmet_3422, MetaCyc_GHNY_2724_MONOMER, MetaCyc_GHNY_1313_MONOMER, Gmet_0647, MetaCyc_GHNY_654_MONOMER, Gmet_3260, MetaCyc_GHNY_3305_MONOMER, Gmet_1419, Gmet_1422, MetaCyc_GHNY_1444_MONOMER, Gmet_2201, MetaCyc_GHNY_2239_MONOMER, Gmet_2293, MetaCyc_GHNY_2332_MONOMER, Gmet_2292, MetaCyc_GHNY_2331_MONOMER, Gmet_2716, MetaCyc_GHNY_2754_MONOMER, Gmet_2327, MetaCyc_GHNY_2366_MONOMER, Gmet_0880, Gmet_1828, MetaCyc_GHNY_888_MONOMER, Gmet_2325, MetaCyc_GHNY_2364_MONOMER, Gmet_2859, Gmet_2860, MetaCyc_GHNY_2898_MONOMER, MetaCyc_GHNY_2899_MONOMER, Gmet_1940, Gmet_1941, MetaCyc_GHNY_1976_MONOMER, MetaCyc_GHNY_1977_MONOMER, Gmet_1875, Gmet_1762, Gmet_0048, Gmet_2786, MetaCyc_GHNY_2824_MONOMER, Gmet_2903, MetaCyc_GHNY_2947_MONOMER, MetaCyc_GHNY_109_MONOMER, MetaCyc_GHNY_1561_MONOMER, MetaCyc_GHNY_1910_MONOMER, MetaCyc_GHNY_2064_MONOMER, MetaCyc_GHNY_2349_MONOMER, MetaCyc_GHNY_2705_MONOMER, MetaCyc_GHNY_3155_MONOMER, MetaCyc_GHNY_3096_MONOMER, MetaCyc_GHNY_617_MONOMER, MetaCyc_GHNY_631_MONOMER, MetaCyc_GHNY_801_MONOMER, MetaCyc_GHNY_3242_MONOMER, MetaCyc_GHNY_2174_MONOMER, MetaCyc_GHNY_3238_MONOMER